1316254.3 (emmamglass/PATHGENN): Carbon fixation in photosynthetic organisms
Organism: Veillonella parvula HSIVP1
3 reactions and 6 genes.
The model file names no subsystems; reactions are grouped by the subsystem or pathway that their identifiers have in BiGG, VMH, KEGG or MetaCyc, so a group may be only a fragment of its pathway.
Identifiers like vpr:Vpar_0805 are KEGG genes, often of other species, which seem to stand in for this genome's matching genes.

reaction | equation | compartment | EC | gene rule | PMID
Transketolase, Putative | D-fructose-6-phosphate + Glyceraldehyde3-phosphate <=> D-Erythrose4-phosphate + D-Xylulose5-phosphate | cytosol | 2.2.1.1 | vpr:Vpar_0805 or vpr:Vpar_0806 | -
Sedoheptulose 1,7-Bisphosphate D-Glyceraldehyde-3-Phosphate-Lyase | Glycerone-phosphate + D-Erythrose4-phosphate <=> Sedoheptulose 1,7-bisphosphate | cytosol | 4.1.2.-, 4.1.2.13 | vrm:44547418_01220 or scj:SCANT_v1c09820 | -
3-phospho-D-glycerate carboxy-lyase (dimerizing) | H2O + CO2 + D-Ribulose 1,5-bisphosphate <=> 2 H+ + 2 3-Phosphoglycerate | cytosol | 4.1.1.39 | plm:Plim_1373 or vpr:Vpar_1263 | -

Genes: vpr:Vpar_0805, vpr:Vpar_0806, plm:Plim_1373, vpr:Vpar_1263, vrm:44547418_01220, scj:SCANT_v1c09820